A KEGG organism pathway
Organism: Streptomyces sp. CMC78 (Prokaryotes > Bacteria > Actinomycetota > Streptomyces)
Genes are placed on KEGG's reference pathway by orthology. The organism may not use every step.
Only part of this genome's gene assignments is listed here.

Reactions
  1-Hydroxymethylnaphthalene => 1-Naphthaldehyde. 1-Hydroxymethylnaphthalene + NAD+ <=> 1-Naphthaldehyde + NADH + H+ (R06917, EC 1.1.1.1). Catalysed by S-(hydroxymethyl)glutathione dehydrogenase / alcohol dehydrogenase: SCMC78_60860.
  (2-Naphthyl)methanol => 2-Naphthaldehyde. (2-Naphthyl)methanol + NAD+ <=> 2-Naphthaldehyde + NADH + H+ (R06927, EC 1.1.1.1). Catalysed by S-(hydroxymethyl)glutathione dehydrogenase / alcohol dehydrogenase: SCMC78_60860.

Name of this pathway: Degradation of aromatic compounds - Streptomyces sp. CMC78
KEGG pathway stcm01220
Class: Pathway map

Microorganisms are known to be capable of degrading diverse chemical substances including man-made chemicals in the environment that are mostly aromatic compounds. This diagram illustrates combination patterns of reaction modules for biodegradation of aromatic compounds, consisting of three main types of ring dihydroxylation modules, followed by meta- or ortho-cleavage modules, together with an optional preprocessing module for converting methyl group to carboxyl group on the aromatic ring.
